De Novo Triacylglycerol Biosynthesis TG(18:1(11Z)/20:1(11Z)/22:6(4Z,7Z,10Z,13Z,16Z,19Z)) (SMP0075003, PW076019)

Organism: Bos taurus
Category: Metabolic

Summary:
A triglyceride (TG, triacylglycerol, TAG, or triacylglyceride) is an ester derived from glycerol and three fatty acids. Triglycerides are the main constituents of body fat in humans and other animals, as well as vegetable fat. They are also present in the blood to enable the bidirectional transference of adipose fat and blood glucose from the liver, and are a major component of human skin oils (Wikipedia). De novo biosynthesis of triglycerides is also known as the phosphatidic acid pathway, and it is mainly associated with the liver and adipose tissue. All membrane-localized enzymes are coloured dark green in the image. First, dihydroxyacetone phosphate (or glycerone phosphate) from glycolysis is used by the cytosolic enzyme glycerol-3-phosphate dehydrogenase [NAD(+)] to synthesize sn-glycerol 3-phosphate. Second, the mitochondrial outer membrane enzyme glycerol-3-phosphate acyltransferase esterifies an acyl-group to the sn-1 position of sn-glycerol 3-phosphate to form 1-acyl-sn-glycerol 3-phosphate (lysophosphatidic acid or LPA). The next three steps are localized to the endoplasmic reticulum membrane. The enzyme 1-acyl-sn-glycerol-3-phosphate acyltransferase converts LPA into phosphatidic acid (1,2-diacyl-sn-glycerol 3-phosphate) by esterifying an acyl-group to the sn-2 position of the glycerol backbone. Next, magnesium-dependent phosphatidate phosphatase catalyzes the conversion of phosphatidic acid into diacylglycerol. Last, the enzyme diacylglycerol O-acyltransferase synthesizes triacylglycerol from diacylglycerol and a fatty acyl-CoA.

Proteins:
Glycerol-3-phosphate dehydrogenase [NAD(+)], cytoplasmic (GPD1, Q5EA88); Dihydroxyacetone phosphate acyltransferase (GNPAT, A4IF87); Lipin 1 (LPIN1, E1BPE8); Diacylglycerol O-acyltransferase 1 (DGAT1, Q8MK44); 1-acyl-sn-glycerol-3-phosphate acyltransferase alpha (AGPAT1, Q95JH2)

Metabolites:
Coenzyme A; DG(18:1(11Z)/20:1(11Z)/0:0); Dihydroxyacetone phosphate; Docosahexaenoyl-CoA; Glycerol 3-phosphate; Gondoyl-CoA; Hydrogen Ion; LPA(18:1(11Z)/0:0); NAD; NADH; PA(18:1(11Z)/20:1(11Z)); Phosphate; TG(18:1(11Z)/20:1(11Z)/22:6(4Z,7Z,10Z,13Z,16Z,19Z)); Water; cis-Vaccenoyl-CoA

Reactions:
1. NADH + Dihydroxyacetone phosphate + Hydrogen Ion => NAD + Glycerol 3-phosphate; catalysed by Glycerol-3-phosphate dehydrogenase [NAD(+)], cytoplasmic (GPD1)
2. Glycerol 3-phosphate + cis-Vaccenoyl-CoA => Coenzyme A + LPA(18:1(11Z)/0:0); catalysed by Dihydroxyacetone phosphate acyltransferase (GNPAT)
3. Transport: LPA(18:1(11Z)/0:0) [Mitochondrial Outer Membrane] => LPA(18:1(11Z)/0:0) [Endoplasmic Reticulum Membrane]
4. Gondoyl-CoA + LPA(18:1(11Z)/0:0) => Coenzyme A + PA(18:1(11Z)/20:1(11Z)); catalysed by 1-acyl-sn-glycerol-3-phosphate acyltransferase alpha (AGPAT1)
5. Water + PA(18:1(11Z)/20:1(11Z)) => DG(18:1(11Z)/20:1(11Z)/0:0) + Phosphate; catalysed by Lipin 1 (LPIN1)
6. Docosahexaenoyl-CoA + DG(18:1(11Z)/20:1(11Z)/0:0) => Coenzyme A + TG(18:1(11Z)/20:1(11Z)/22:6(4Z,7Z,10Z,13Z,16Z,19Z)); catalysed by Diacylglycerol O-acyltransferase 1 (DGAT1)

Linked pathways:
Glycolysis via Dihydroxyacetone phosphate